# Cardiolipin Biosynthesis CL(14:1(9Z)/14:1(11Z)/18:0/24:1(9Z)) (SMP0009616, PW010474)

Organism: Saccharomyces cerevisiae
Category: Metabolic

## Summary
The biosynthesis of cardiolipin (CL) begins in the endoplasmic reticulum. Glycerone phosphate interacts with an NADPH resulting in the release of NADP and glycerol 3-phosphate. Glycerol 3-phosphate reacts with glycerol-3-phosphate O-acyltransferase resulting in the release of 1-acyl-sn-glycerol 3-phosphate (lysophosphatidic acid or LysoPA). The resulting compound reacts with an acyl-CoA via lysophosphatidate acyltransferase, resulting in the release of a phosphatidic acid (PA or 1,2-diacyl-sn-glycerol 3-phosphate). Phosphatidic acid is transported to the mitochondrial outer membrane. Once in, it gets transported into the mitochondrial inner membrane. The phosphatidic acid reacts with cytidine triphosphate through a phosphatidate cytidyltransferase resulting in the release of a CDP-diacylglycerol (CDP-DG). The resulting compound reacts with a glycerol 3-phosphate through a CDP-diacylglycerol-glycerol-3-phosphate 3-phosphatidyltransferase resulting in the release of cytidine monophosphate and phosphatidylglycerophosphate (PGP). PGP reacts with phosphatidylglycerophosphatase GEP4 resulting in the release of phosphatidylglycerol (PG). PG reacts with a CDP-DG through a cardiolipin synthase resulting in the release of CL and cytidine monophosphate. Cardiolipin remodelling begins with the removal of an acyl chain to form 1-monolysocardiolipin (1-MLCL) via the lipase Cld1p. This is followed by the enzyme Taz1p transferring an acyl chain from a phospholipid (e.g. phosphatidylcholine) to reform cardiolipin.

## Proteins
Glycerol-3-phosphate O-acyltransferase 2 (GPT2, P36148); Glycerol-3-phosphate O-acyltransferase 1 (SCT1, P32784); acyl-CoA:lyso-phospholipid acyltransferase (ALE1, Q08548); Probable 1-acyl-sn-glycerol-3-phosphate acyltransferase (SLC1, P33333); Lipase 4 (TGL4, P36165); Lysophosphatidic acid:oleoyl-CoA acyltransferase 1 (LOA1, Q06508); Lipase 5 (TGL5, Q12043); CDP-diacylglycerol--glycerol-3-phosphate 3-phosphatidyltransferase (PGS1, P25578); Phosphatidate cytidylyltransferase, mitochondrial (TAM41, P53230); Phosphatidylglycerophosphatase GEP4, mitochondrial (GEP4, P38812); Protein UPS1, mitochondrial (UPS1, Q05776); Mitochondrial distribution and morphology protein 34 (MDM34, P53083); Phosphatidate cytidylyltransferase (CDS1, P38221); Mitochondrial distribution and morphology protein 35 (MDM35, O60200); Maintenance of mitochondrial morphology protein 1 (MMM1, P41800); Mitochondrial distribution and morphology protein 10 (MDM10, P18409); Mitochondrial distribution and morphology protein 12 (MDM12, Q92328); Cardiolipin synthase (CMP-forming) (CRD1, Q07560); lipase Cldp1 (CENPK1137D_3078, N1P9W4); transacylase Taz1p (CENPK1137D_1833, N1NWI7)

## Metabolites
(2E)-Hexadecenoyl-CoA; 1-MLCL(0:0/16:0/16:0/16:0); 1-palmitoylglycerol 3-phosphate; 2-MLCL(16:0/16:0/16:0/0:0); CDP-DG(14:1(9Z)/14:1(11Z)); CDP-DG(18:0/24:1(9Z)); CL(14:1(9Z)/14:1(11Z)/18:0/24:1(9Z)); Coenzyme A; Cytidine monophosphate; Cytidine triphosphate; Glycerol 3-phosphate; Glycerone phosphate; Hydrogen Ion; NADP; NADPH; PA(14:1(9Z)/14:1(11Z)); PG(16:0/16:0); PGP(16:0/16:0); Palmityl-CoA; Phosphate; Pyrophosphate; Water

## Reactions and transport
1. Hydrogen Ion + Glycerone phosphate + NADPH => NADP + Glycerol 3-phosphate
2. (2E)-Hexadecenoyl-CoA + Glycerol 3-phosphate => Coenzyme A + 1-palmitoylglycerol 3-phosphate; catalysed by Glycerol-3-phosphate O-acyltransferase (GPT2, SCT1)
3. Palmityl-CoA + 1-palmitoylglycerol 3-phosphate => Coenzyme A + PA(14:1(9Z)/14:1(11Z)); catalysed by oleoyl-CoA: lysophosphatidate acyltransferase (LOA1, ALE1, TGL4, SLC1, TGL5)
4. Transport: PA(14:1(9Z)/14:1(11Z)) [Endoplasmic Reticulum] => PA(14:1(9Z)/14:1(11Z)) [Mitochondrial Outer Membrane]; transporter: ERMES COMPLEX (MMM1, MDM12, MDM10, MDM34)
5. Transport: PA(14:1(9Z)/14:1(11Z)) [Mitochondrial Outer Membrane] => PA(14:1(9Z)/14:1(11Z)) [Inner Membrane]; transporter: Ups1/Mdm35p heterodimer (UPS1, MDM35)
6. Cytidine triphosphate + Hydrogen Ion + PA(14:1(9Z)/14:1(11Z)) => CDP-DG(14:1(9Z)/14:1(11Z)) + Pyrophosphate; catalysed by Phosphatidate cytidylyltransferase (CDS1, TAM41); EC 2.7.7.41
7. CDP-DG(14:1(9Z)/14:1(11Z)) + Glycerol 3-phosphate => Cytidine monophosphate + PGP(16:0/16:0) + Hydrogen Ion; catalysed by CDP-diacylglycerol--glycerol-3-phosphate 3-phosphatidyltransferase (PGS1); EC 2.7.8.5
8. Water + PGP(16:0/16:0) => PG(16:0/16:0) + Phosphate; catalysed by Phosphatidylglycerophosphatase GEP4, mitochondrial (GEP4); EC 3.1.3.27
9. PG(16:0/16:0) + CDP-DG(18:0/24:1(9Z)) => Cytidine monophosphate + CL(14:1(9Z)/14:1(11Z)/18:0/24:1(9Z)) + Hydrogen Ion; catalysed by Cardiolipin synthase (CMP-forming) (CRD1); EC 2.7.8.41
10. CL(14:1(9Z)/14:1(11Z)/18:0/24:1(9Z)) => CL(14:1(9Z)/14:1(11Z)/18:0/24:1(9Z)) (the change is not specified)
11. CL(14:1(9Z)/14:1(11Z)/18:0/24:1(9Z)) => 1-MLCL(0:0/16:0/16:0/16:0); catalysed by lipase Cldp1 (CENPK1137D_3078)
12. 1-MLCL(0:0/16:0/16:0/16:0) => 2-MLCL(16:0/16:0/16:0/0:0)
13. 2-MLCL(16:0/16:0/16:0/0:0) => 2-MLCL(16:0/16:0/16:0/0:0) (the change is not specified)
14. 2-MLCL(16:0/16:0/16:0/0:0) => CL(14:1(9Z)/14:1(11Z)/18:0/24:1(9Z)); catalysed by transacylase Taz1p (CENPK1137D_1833)